SRR9205656.asm1 (Gibbons-Lab/2021_microbiome_course_data): Alanine and Aspartate Metabolism
Organism: an organism or community that the file does not name
9 reactions and 15 genes.
The model file names no subsystems; reactions are grouped by the subsystem or pathway that their identifiers have in BiGG, VMH, KEGG or MetaCyc, so a group may be only a fragment of its pathway.

reaction | equation | compartment | EC | gene rule | PMID
ALAR: Alanine racemase | L-Alanine <-> D-Alanine | cytosol | 5.1.1.1 | k141_57_25 or k141_74_40 | -
ALATA_L: L-alanine transaminase | 2-Oxoglutarate + L-Alanine <-> L-Glutamate + Pyruvate | cytosol | 2.6.1.2 | k141_100_32 or k141_107_39 or k141_41_33 | -
ASPTA: Aspartate transaminase | 2-Oxoglutarate + L-Aspartate <-> L-Glutamate + Oxaloacetate | cytosol | 2.6.1.1 | k141_100_32 or k141_107_39 or k141_16_6 or k141_41_33 or k141_44_11 or k141_75_73 | -
ASNNpp: L-asparaginase | L-Asparagine + H2O -> L-Aspartate + Ammonium | periplasm | 3.5.1.1, 3.5.1.38, 3.5.5.4 | k141_14_41 or k141_46_6 | -
ASNN: L-asparaginase | L-Asparagine + H2O -> L-Aspartate + Ammonium | cytosol | 3.5.1.1, 3.5.1.38, 3.5.5.4 | k141_14_41 or k141_46_6 or k141_5_35 | -
ASNS1: Asparagine synthase (glutamine-hydrolysing) | L-Aspartate + ATP + L-Glutamine + H2O -> AMP + L-Asparagine + L-Glutamate + H+ + Diphosphate | cytosol | 6.3.5.4 | k141_50_16 or k141_5_35 | -
ASNS2: Asparagine synthetase | L-Aspartate + ATP + Ammonium -> AMP + L-Asparagine + H+ + Diphosphate | cytosol | 6.3.1.1, 6.3.5.4 | k141_116_294 or k141_46_6 or k141_50_16 | -
ASPO1: L-aspartate oxidase | L-Aspartate + H2O + O2 -> Hydrogen peroxide + Ammonium + Oxaloacetate | cytosol | 1.4.3.16, 1.4.3.2 | k141_76_70 | -
ASPT: L-aspartase | L-Aspartate -> Fumarate + Ammonium | cytosol | 4.3.1.1 | k141_46_8 | -

Genes: k141_57_25, k141_74_40, k141_100_32, k141_107_39, k141_41_33, k141_14_41, k141_46_6, k141_5_35, k141_50_16, k141_116_294, k141_76_70, k141_46_8, k141_16_6, k141_44_11, k141_75_73